One subsystem of iAF1260 (vmspereira/MEWpy), a genome-scale metabolic model of Escherichia coli str. K-12 substr. MG1655: 13 reactions and 24 genes.

1. D cysteine desulfhydrase, EC 4.4.1.15
   H2O + D Cysteine -> Pyruvate + Hydrogen sulfide + Ammonium  (cytosol)
   Genes: dcyD [b1919]

2. cysteine synthase, EC 2.5.1.47, 2.5.1.65
   O Acetyl L serine + Hydrogen sulfide -> H + Acetate + L Cysteine  (cytosol)
   Genes: cysK [b2414] or cysM [b2421]

3. Cysteine Desulfhydrase, EC 4.1.99.1
   L Cysteine + H2O -> Pyruvate + Hydrogen sulfide + Ammonium  (cytosol)
   Genes: metC [b3008] or tnaA [b3708]

4. 3 mercaptopyruvate sulfurtransferase, EC 2.8.1.2
   Hydrogen cyanide + Mercaptopyruvate -> H + Pyruvate + Thiocyanate  (cytosol)
   Genes: sseA [b2521]

5. L cysteine sulfinic acid desulfurase, EC 4.1.1.12
   3 Sulfino L alanine + 2 H -> L Alanine + sulfur dioxide  (cytosol)
   Genes: csdA [b2810]

6. alanyl aminopeptidase cys gly, EC 3.4.11.2
   H2O + Cys Gly -> L Cysteine + Glycine  (cytosol)
   Genes: pepD [b0237] or pepN [b0932] or pepB [b2523] or pepA [b4260]

7. Sulfate adenyltransferase
   ATP + H2O + GTP + Sulfate -> Adenosine 5 phosphosulfate + Diphosphate + GDP + Phosphate  (cytosol)
   Genes: cysN [b2751] and cysD [b2752]

8. adenylyl sulfate kinase, EC 2.7.1.25
   Adenosine 5 phosphosulfate + ATP -> H + ADP + 3 Phosphoadenylyl sulfate  (cytosol)
   Genes: cysC [b2750]

9. phosphoadenylyl sulfate reductase thioredoxin, EC 1.8.4.8
   Reduced thioredoxin + 3 Phosphoadenylyl sulfate -> 2 H + Oxidized thioredoxin + Adenosine 3 5 bisphosphate + Sulfite  (cytosol)
   Genes: (trxC [b2582] and cysH [b2762]) or (cysH [b2762] and trxA [b3781])

10. 3 5 bisphosphate nucleotidase, EC 3.1.3.7
   Adenosine 3 5 bisphosphate + H2O -> AMP + Phosphate  (cytosol)

11. sulfite reductase NADPH2, EC 1.8.2.2
   5 H + 3 Nicotinamide adenine dinucleotide phosphate reduced + Sulfite -> 3 Nicotinamide adenine dinucleotide phosphate + Hydrogen sulfide + 3 H2O  (cytosol)
   Genes: cysI [b2763] and cysJ [b2764]

12. phosphoadenylyl sulfate reductase glutaredoxin, EC 1.8.4.8
   glutaredoxin reduced + 3 Phosphoadenylyl sulfate -> 2 H + Adenosine 3 5 bisphosphate + glutaredoxin oxidized + Sulfite  (cytosol)
   Genes: (grxA [b0849] and cysH [b2762]) or (grxB [b1064] and cysH [b2762]) or (grxD [b1654] and cysH [b2762]) or (cysH [b2762] and grxC [b3610])

13. serine O acetyltransferase, EC 2.3.1.30
   L Serine + Acetyl CoA <-> Coenzyme A + O Acetyl L serine  (cytosol)
   Genes: cysE [b3607]

Genes: trxC, cysH, trxA, cysC, dcyD, sseA, csdA, grxA, grxB, grxD, grxC, pepD, pepN, pepB, pepA, cysK, cysM, cysN, cysD, metC, tnaA, cysE, cysI, cysJ

Subsystem: Cysteine Metabolism